Cardiolipin Biosynthesis CL(14:0/20:3(11Z,14Z,17Z)/22:6(4Z,7Z,10Z,13Z,16Z,19Z)/18:4(6Z,9Z,12Z,15Z)) (SMP0202038)

Organism: Homo sapiens
Category: Metabolic

Description
Cardiolipin (CL) is an important component of the inner mitochondrial membrane where it constitutes about 20% of the total lipid composition. It is essential for the optimal function of numerous enzymes that are involved in mitochondrial energy metabolism (Wikipedia). Cardiolipin biosynthesis occurs mainly in the mitochondria, but there also exists an alternative synthesis route for CDP-diacylglycerol that takes place in the endoplasmic reticulum. This second route may supplement this pathway. All membrane-localized enzymes are coloured dark green in the image. First, dihydroxyacetone phosphate (or glycerone phosphate) from glycolysis is used by the cytosolic enzyme glycerol-3-phosphate dehydrogenase [NAD(+)] to synthesize sn-glycerol 3-phosphate. Second, the mitochondrial outer membrane enzyme glycerol-3-phosphate acyltransferase esterifies an acyl-group to the sn-1 position of sn-glycerol 3-phosphate to form 1-acyl-sn-glycerol 3-phosphate (lysophosphatidic acid or LPA). Third, the enzyme 1-acyl-sn-glycerol-3-phosphate acyltransferase converts LPA into phosphatidic acid (PA or 1,2-diacyl-sn-glycerol 3-phosphate) by esterifying an acyl-group to the sn-2 position of the glycerol backbone. PA is then transferred to the inner mitochondrial membrane to continue cardiolipin synthesis. Fourth, magnesium-dependent phosphatidate cytidylyltransferase catalyzes the conversion of PA into CDP-diacylglycerol. Fifth, CDP-diacylglycerol--glycerol-3-phosphate 3-phosphatidyltransferase synthesizes phosphatidylglycerophosphate (PGP). Sixth, phosphatidylglycerophosphatase and protein-tyrosine phosphatase dephosphorylates PGP to form phosphatidylglycerol (PG). Last, cardiolipin synthase catalyzes the synthesis of cardiolipin by transferring a phosphatidyl group from a second CDP-diacylglycerol to PG. It requires a divalent metal cation cofactor.

Reactions among these elements
1. Dihydroxyacetone phosphate + NADH => Glycerol 3-phosphate + NAD; catalysed by Glycerol-3-phosphate dehydrogenase [NAD(+)], cytoplasmic (GPD1)
2. Tetradecanoyl-CoA  + Glycerol 3-phosphate => Coenzyme A + LysoPA(14:0/0:0); catalysed by Glycerol-3-phosphate acyltransferase (GPAM), glycerol-3-phosphate acyltransferase

Proteins
Glycerol-3-phosphate dehydrogenase [NAD(+)], cytoplasmic (GPD1, P21695); 1-Acyl-sn-glycerol-3-phosphate acyltransferase epsilon (AGPAT5, Q9NUQ2); Phosphatidate cytidylyltransferase 2 (CDS2, O95674); CDP-diacylglycerol--glycerol-3-phosphate 3-phosphatidyltransferase, mitochondrial (PGS1, Q32NB8); Phosphatidylglycerophosphatase and protein-tyrosine phosphatase 1 (PTPMT1, Q8WUK0); Cardiolipin synthase (CRLS1, Q9UJA2); Glycerol-3-phosphate acyltransferase

Genes in the diagram
GPAM

Metabolites
Coenzyme A; Cytidine monophosphate; Cytidine triphosphate; Dihydroxyacetone phosphate; Eicosatrienoyl-CoA; Glycerol 3-phosphate; Hydrogen Ion; LysoPA(14:0/0:0); NAD; NADH; PG(16:0/16:0); Phosphate; Pyrophosphate; Tetradecanoyl-CoA ; Water

References
PMID 16678169, PMID 21173190, PMID 22409430, PMID 18238778, PMID 16460752, PMID 24549054, PMID 7772607, PMID 14702039, PMID 17974005